Biosynthesis of amino acids - Austrofundulus limnaeus (annual killifish)
KEGG pathway alim01230
Organism: Austrofundulus limnaeus (annual killifish) (Eukaryotes > Animals > Fishes > other Teleostei)
The steps and any description are KEGG's general ones. This genome's genes are matched to them by orthology.
Class: Pathway map

Glycolysis, core module involving three-carbon compounds (module M00002, complete in this genome):
(1) Glycerone phosphate <=> D-Glyceraldehyde 3-phosphate. D-Glyceraldehyde 3-phosphate <=> Glycerone phosphate (R01015, EC 5.3.1.1). Catalysed by triosephosphate isomerase (TIM): tpi1a (106519593), tpi1 (106529170).
(2) D-Glyceraldehyde 3-phosphate <=> 3-Phospho-D-glyceroyl phosphate. D-Glyceraldehyde 3-phosphate + Orthophosphate + NAD+ <=> 3-Phospho-D-glyceroyl phosphate + NADH + H+ (R01061, EC 1.2.1.12). Catalysed by glyceraldehyde 3-phosphate dehydrogenase (phosphorylating): 106519604, gapdh (106520468).
(3) 3-Phospho-D-glyceroyl phosphate <=> 3-Phospho-D-glycerate. ATP + 3-Phospho-D-glycerate <=> ADP + 3-Phospho-D-glyceroyl phosphate (R01512, EC 2.7.2.3). Catalysed by phosphoglycerate kinase: pgk1 (106532907).
(4) 3-Phospho-D-glycerate <=> 2-Phospho-D-glycerate. 2-Phospho-D-glycerate <=> 3-Phospho-D-glycerate (R01518, EC 5.4.2.11). Catalysed by 2,3-bisphosphoglycerate-dependent phosphoglycerate mutase: pgam2 (106513534), pgam1 (106531088), 106531099.
(5) 2-Phospho-D-glycerate <=> Phosphoenolpyruvate. 2-Phospho-D-glycerate <=> Phosphoenolpyruvate + H2O (R00658, EC 4.2.1.11). Catalysed by enolase 1/2/3: 106511065, eno1b (106516070), eno2 (106519595), eno1a (106525975), 106529172; enolase 4: eno4 (106513819).
(6) Phosphoenolpyruvate => Pyruvate. ATP + Pyruvate <=> ADP + Phosphoenolpyruvate (R00200, EC 2.7.1.40). Catalysed by pyruvate kinase: pklr (106515092), 106517251, pkmb (106526839).

Urea cycle (module M00029, complete in this genome):
(1) Ammonia => Carbamoyl phosphate. 2 ATP + Ammonia + CO2 + H2O <=> 2 ADP + Orthophosphate + Carbamoyl phosphate (R00149, EC 6.3.4.16). Catalysed by carbamoyl-phosphate synthase (ammonia): cps1 (106519746).
(2) Carbamoyl phosphate + L-Ornithine => L-Citrulline. Carbamoyl phosphate + L-Ornithine <=> Orthophosphate + L-Citrulline (R01398, EC 2.1.3.3). Catalysed by ornithine carbamoyltransferase: otc (106523954).
(3) L-Citrulline + L-Aspartate => N-(L-Arginino)succinate. ATP + L-Citrulline + L-Aspartate <=> AMP + Diphosphate + N-(L-Arginino)succinate (R01954, EC 6.3.4.5). Catalysed by argininosuccinate synthase: ass1 (106522832).
(4) N-(L-Arginino)succinate => L-Arginine + Fumarate. N-(L-Arginino)succinate <=> Fumarate + L-Arginine (R01086, EC 4.3.2.1). Catalysed by argininosuccinate lyase: 106523455, asl (106532710).
(5) L-Arginine => L-Ornithine + Urea. L-Arginine + H2O <=> L-Ornithine + Urea (R00551, EC 3.5.3.1). Catalysed by arginase: arg1 (106528226), arg2 (106533319).

Pentose phosphate pathway, non-oxidative phase, fructose-6P => ribose-5P (module M00007, complete in this genome):
(1) D-Fructose 6-phosphate + D-Glyceraldehyde 3-phosphate <=> D-Erythrose 4-phosphate + D-Xylulose 5-phosphate (R01067, EC 2.2.1.1). Catalysed by transketolase: tkt (106513066), tkta (106516187), tktb (106524027).
(2) D-Erythrose 4-phosphate + D-Fructose 6-phosphate <=> Sedoheptulose 7-phosphate + D-Glyceraldehyde 3-phosphate. Sedoheptulose 7-phosphate + D-Glyceraldehyde 3-phosphate <=> D-Erythrose 4-phosphate + D-Fructose 6-phosphate (R08575, EC 2.2.1.2). Catalysed by transaldolase: taldo1 (106513004).
(3) Sedoheptulose 7-phosphate + D-Glyceraldehyde 3-phosphate <=> D-Ribose 5-phosphate + D-Xylulose 5-phosphate (R01641, EC 2.2.1.1). Catalysed by transketolase: tkt, tkta, tktb.
(4) D-Xylulose 5-phosphate <=> D-Ribulose 5-phosphate. D-Ribulose 5-phosphate <=> D-Xylulose 5-phosphate (R01529, EC 5.1.3.1). Catalysed by ribulose-phosphate 3-epimerase: rpe (106532437).
(5) D-Ribulose 5-phosphate <=> D-Ribose 5-phosphate. D-Ribose 5-phosphate <=> D-Ribulose 5-phosphate (R01056, EC 5.3.1.6). Catalysed by ribose 5-phosphate isomerase A: rpia (106523593).

Citrate cycle, first carbon oxidation, oxaloacetate => 2-oxoglutarate (module M00010, complete in this genome):
(1) Oxaloacetate + Acetyl-CoA => Citrate. Citrate + CoA <=> Acetyl-CoA + H2O + Oxaloacetate (R00351, EC 2.3.3.1). Catalysed by citrate synthase: cs (106522974).
(2) Citrate => Isocitrate. Citrate <=> cis-Aconitate + H2O (R01325, EC 4.2.1.3). Catalysed by aconitate hydratase: aco2 (106520686), aco1 (106523890), aco2 (106532417). Then: Isocitrate <=> cis-Aconitate + H2O (R01900, EC 4.2.1.3). Catalysed by aconitate hydratase: aco2, aco1. Alternatively: Citrate <=> Isocitrate (R01324, EC 4.2.1.3). Catalysed by aconitate hydratase: aco2, aco1.
(3) Isocitrate => 2-Oxoglutarate. Isocitrate + NADP+ <=> Oxalosuccinate + NADPH + H+ (R01899, EC 1.1.1.42). Catalysed by isocitrate dehydrogenase: idh2 (106514339), 106518971, idh1 (106532205). Then: Oxalosuccinate <=> 2-Oxoglutarate + CO2 (R00268, EC 1.1.1.42). Catalysed by isocitrate dehydrogenase: idh2, 106518971, idh1. Alternatively: Isocitrate + NADP+ <=> 2-Oxoglutarate + CO2 + NADPH + H+ (R00267, EC 1.1.1.42). Catalysed by isocitrate dehydrogenase: idh2, 106518971, idh1. Alternatively: Isocitrate + NAD+ <=> 2-Oxoglutarate + CO2 + NADH + H+ (R00709, EC 1.1.1.41). Catalysed by isocitrate dehydrogenase (NAD+): 106512482, idh3b (106523586), idh3g (106525134), 106534100, 106536638.

Serine biosynthesis, glycerate-3P => serine (module M00020, complete in this genome):
(1) 3-Phospho-D-glycerate <=> 3-Phosphonooxypyruvate. 3-Phospho-D-glycerate + NAD+ <=> 3-Phosphonooxypyruvate + NADH + H+ (R01513, EC 1.1.1.95). Catalysed by D-3-phosphoglycerate dehydrogenase / 2-oxoglutarate reductase: phgdh (106512913).
(2) 3-Phosphonooxypyruvate <=> O-Phospho-L-serine. O-Phospho-L-serine + 2-Oxoglutarate <=> 3-Phosphonooxypyruvate + L-Glutamate (R04173, EC 2.6.1.52). Catalysed by phosphoserine aminotransferase: psat1 (106519883).
(3) O-Phospho-L-serine => L-Serine. O-Phospho-L-serine + H2O <=> L-Serine + Orthophosphate (R00582, EC 3.1.3.3). Catalysed by phosphoserine phosphatase: psph (106515471).

Proline biosynthesis, glutamate => proline (module M00015, complete in this genome):
(1) L-Glutamate => L-Glutamyl 5-phosphate. ATP + L-Glutamate <=> ADP + L-Glutamyl 5-phosphate (R00239, EC 2.7.2.11). Catalysed by delta-1-pyrroline-5-carboxylate synthetase: aldh18a1 (106516993), 106526533.
(2) L-Glutamyl 5-phosphate => L-Glutamate 5-semialdehyde. L-Glutamate 5-semialdehyde + Orthophosphate + NADP+ <=> L-Glutamyl 5-phosphate + NADPH + H+ (R03313, EC 1.2.1.41). Catalysed by delta-1-pyrroline-5-carboxylate synthetase: aldh18a1, 106526533.
(3) L-Glutamate 5-semialdehyde => (S)-1-Pyrroline-5-carboxylate. L-Glutamate 5-semialdehyde <=> (S)-1-Pyrroline-5-carboxylate + H2O (R03314). Non-enzymatic.
(4) (S)-1-Pyrroline-5-carboxylate => L-Proline. L-Proline + NADP+ <=> (S)-1-Pyrroline-5-carboxylate + NADPH + H+ (R01251, EC 1.5.1.2). Catalysed by pyrroline-5-carboxylate reductase: pycr1b (106521451), pycr3 (106524201), 106533854.

Cysteine biosynthesis, homocysteine + serine => cysteine (module M00338, complete in this genome):
(1) L-Serine + L-Homocysteine => L-Cystathionine. L-Serine + L-Homocysteine <=> L-Cystathionine + H2O (R01290, EC 4.2.1.22). Catalysed by cystathionine beta-synthase: cbsb (106523943), 106531788.
(2) L-Cystathionine => L-Cysteine. L-Cystathionine + H2O <=> L-Cysteine + Ammonia + 2-Oxobutanoate (R01001, EC 4.4.1.1). Catalysed by cystathionine gamma-lyase: cth (106511325).

Further reactions:
- 3-Methyl-2-oxobutanoic acid <=> L-Valine. L-Valine + 2-Oxoglutarate <=> 3-Methyl-2-oxobutanoic acid + L-Glutamate (R01214, EC 2.6.1.42). Catalysed by branched-chain amino acid aminotransferase: bcat2 (106524807).
- (S)-3-Methyl-2-oxopentanoic acid <=> L-Isoleucine. L-Isoleucine + 2-Oxoglutarate <=> (S)-3-Methyl-2-oxopentanoic acid + L-Glutamate (R02199, EC 2.6.1.42). Catalysed by branched-chain amino acid aminotransferase: bcat2.
- L-Homocysteine => L-Methionine. 5-Methyltetrahydrofolate + L-Homocysteine <=> Tetrahydrofolate + L-Methionine (R00946, EC 2.1.1.13). Catalysed by 5-methyltetrahydrofolate--homocysteine methyltransferase: mtr (106532145).
- L-Glutamate => N-Acetyl-L-glutamate. Acetyl-CoA + L-Glutamate <=> CoA + N-Acetyl-L-glutamate (R00259, EC 2.3.1.1). Catalysed by N-acetylglutamate synthase: nags (106525248).
- L-Threonine => 2-Oxobutanoate. L-Threonine <=> 2-Oxobutanoate + Ammonia (R00996, EC 4.3.1.19). Catalysed by threonine dehydratase: 106534733; L-serine/L-threonine ammonia-lyase: sds (106520131), sdsl (106521220).
- L-Methionine => S-Adenosyl-L-methionine. Orthophosphate + Diphosphate + S-Adenosyl-L-methionine <=> ATP + L-Methionine + H2O (R00177, EC 2.5.1.6). Catalysed by S-adenosylmethionine synthetase: mat2aa (106514506), mat2ab (106523779), mat1a (106530305), 106531223, mat2b (106532556).
- N-Acetylornithine => L-Ornithine. N-Acetylornithine + H2O <=> Acetate + L-Ornithine (R00669, EC 3.5.1.14). Catalysed by aminoacylase: acy1 (106516071).
- D-Fructose 6-phosphate <=> D-Fructose 1,6-bisphosphate. ATP + D-Fructose 6-phosphate <=> ADP + D-Fructose 1,6-bisphosphate (R00756, EC 2.7.1.11). Catalysed by 6-phosphofructokinase 1: pfkmb (106518043), pfkpa (106521118), pfkla (106523337), 106525350, 106530247.
- D-Fructose 1,6-bisphosphate <=> D-Glyceraldehyde 3-phosphate. D-Fructose 1,6-bisphosphate <=> Glycerone phosphate + D-Glyceraldehyde 3-phosphate (R01068, EC 4.1.2.13). Catalysed by fructose-bisphosphate aldolase, class I: aldocb (106514091), aldob (106517292), aldoca (106528826), 106536760.
- Phenylpyruvate => L-Phenylalanine. L-Phenylalanine + 2-Oxoglutarate <=> Phenylpyruvate + L-Glutamate (R00694, EC 2.6.1.1). Catalysed by aspartate aminotransferase, cytoplasmic: got1 (106528295); aspartate aminotransferase, mitochondrial: got2 (106532191).
- 3-(4-Hydroxyphenyl)pyruvate => L-Tyrosine. L-Tyrosine + 2-Oxoglutarate <=> 3-(4-Hydroxyphenyl)pyruvate + L-Glutamate (R00734, EC 2.6.1.1). Catalysed by aspartate aminotransferase, cytoplasmic: got1; aspartate aminotransferase, mitochondrial: got2.
- D-Ribose 5-phosphate => 5-Phospho-alpha-D-ribose 1-diphosphate. ATP + D-Ribose 5-phosphate <=> AMP + 5-Phospho-alpha-D-ribose 1-diphosphate (R01049, EC 2.7.6.1). Catalysed by ribose-phosphate pyrophosphokinase: prps1b (106515951), prps2 (106525722).
- Pyruvate => Oxaloacetate. ATP + Pyruvate + HCO3- <=> ADP + Orthophosphate + Oxaloacetate (R00344, EC 6.4.1.1). Catalysed by pyruvate carboxylase: pc (106517946).
- L-Aspartate <=> Oxaloacetate. L-Aspartate + 2-Oxoglutarate <=> Oxaloacetate + L-Glutamate (R00355, EC 2.6.1.1). Catalysed by aspartate aminotransferase, cytoplasmic: got1; aspartate aminotransferase, mitochondrial: got2.
- L-Aspartate => L-Asparagine. ATP + L-Aspartate + L-Glutamine + H2O <=> AMP + Diphosphate + L-Asparagine + L-Glutamate (R00578, EC 6.3.5.4). Catalysed by asparagine synthase (glutamine-hydrolysing): asns (106529771).
- L-Glutamate => L-Glutamine. ATP + L-Glutamate + Ammonia <=> ADP + Orthophosphate + L-Glutamine (R00253, EC 6.3.1.2). Catalysed by glutamine synthetase: glulb (106528814), 106529419, 106534396.
- L-Threonine <=> Glycine. L-Threonine <=> Glycine + Acetaldehyde (R00751, EC 4.1.2.48). Catalysed by threonine aldolase: tha1 (106516647).
- Glycine <=> L-Serine. 5,10-Methylenetetrahydrofolate + Glycine + H2O <=> Tetrahydrofolate + L-Serine (R00945, EC 2.1.2.1). Catalysed by glycine hydroxymethyltransferase: shmt2 (106515133), shmt1 (106520670), 106536297.
- L-Serine => Pyruvate. L-Serine <=> Pyruvate + Ammonia (R00220, EC 4.3.1.17, 4.3.1.19). Catalysed by threonine dehydratase: 106534733; L-serine/L-threonine ammonia-lyase: sds, sdsl.
- 2-Oxoglutarate <=> L-Glutamate. L-Alanine + 2-Oxoglutarate <=> Pyruvate + L-Glutamate (R00258, EC 2.6.1.2). Catalysed by alanine transaminase: 106511675, si:ch211-217a12.1 (106524784), gpt (106532948), 106533868.
- (S)-1-Pyrroline-5-carboxylate => L-Proline. L-Proline + NAD+ <=> (S)-1-Pyrroline-5-carboxylate + NADH + H+ (R01248, EC 1.5.1.2). Catalysed by pyrroline-5-carboxylate reductase: pycr1b, pycr3, 106533854.
- L-Phenylalanine => L-Tyrosine. Tetrahydrobiopterin + L-Phenylalanine + Oxygen <=> Dihydrobiopterin + L-Tyrosine + H2O (R01795, EC 1.14.16.1). Catalysed by phenylalanine-4-hydroxylase: pah (106530260).
- L-Leucine <=> 4-Methyl-2-oxopentanoate. L-Leucine + 2-Oxoglutarate <=> 4-Methyl-2-oxopentanoate + L-Glutamate (R01090, EC 2.6.1.42). Catalysed by branched-chain amino acid aminotransferase: bcat2.

Modules complete in this genome:
- Serine biosynthesis, glycerate-3P => serine (M00020)
- Urea cycle (M00029)
- Cysteine biosynthesis, homocysteine + serine => cysteine (M00338)
- Citrate cycle, first carbon oxidation, oxaloacetate => 2-oxoglutarate (M00010)
- Glycolysis, core module involving three-carbon compounds (M00002)
- PRPP biosynthesis, ribose-5P => PRPP (M00005)
- Pentose phosphate pathway, non-oxidative phase, fructose-6P => ribose-5P (M00007)
- Proline biosynthesis, glutamate => proline (M00015)
- Arginine biosynthesis, ornithine => arginine (M00844)
